AGORA2 Escherichia coli O26 H11 str CVM10026: Heme synthesis
Organism: Escherichia coli O26 H11 str CVM10026
8 reactions and 7 genes.

- Fe2+ + Protoporphyrin => 2 H+ + Protoheme in the cytosol. Ferrochelatase, Cytosol, encoded by BC59_RS05890.
- Farnesyl diphosphate + H2O + Protoheme => Heme O + Diphosphate in the cytosol. Heme O synthase (EC 2.5.1.-), encoded by BC59_RS06130.
- L-Glutamate 1-semialdehyde <=> 5-Amino-4-oxopentanoate in the cytosol. glutamate-1-semialdehyde aminotransferase (EC 5.4.3.8), encoded by BC59_RS04485.
- 2 5-Amino-4-oxopentanoate => 2 H2O + H+ + Porphobilinogen in the cytosol. Porphobilinogen Synthase (EC 4.2.1.24), encoded by BC59_RS13975.
- H2O + 4 Porphobilinogen => Hydroxymethylbilane + 4 Ammonium in the cytosol. Hydroxymethylbilane Synthase (EC 2.5.1.61, 4.3.1.8), encoded by BC59_RS02585.
- Hydroxymethylbilane => H2O + Uroporphyrinogen III in the cytosol. Uroporphyrinogen-Iii Synthase (EC 4.2.1.75), encoded by BC59_RS02590.
- 4 H+ + Uroporphyrinogen III => 4 CO2 + Coproporphyrinogen III in the cytosol. Uroporphyrinogen Decarboxylase (Uroporphyrinogen Iii) (EC 4.1.1.37), encoded by BC59_RS21975.
- UroporphyrinogenI + 4 H+ => 4 CO2 + Coproporphyrinogen I in the cytosol. uroporphyrinogen decarboxylase (uroporphyrinogen I) (EC 4.1.1.37), encoded by BC59_RS21975.